Model Exported from COBRA Toolbox (CarolinSchulte/Rlv3481-lifestyles): TCA cycle
Organism: an organism or community that the file does not name
12 reactions and 15 genes.

reaction | equation | compartment | EC | gene rule | PMID
succinate-CoA synthetase | ATP + CoA + Succinate <=> ADP + Phosphate + Succinyl-CoA | cytosol_0 | 6.2.1.5 | RL_RS22875 and RL_RS22885 | -
succinate dehydrogenase | FAD + Succinate => Fumarate + FADH2 | cytosol_0 | 1.3.5.1 | RL_RS22910 and RL_RS22920 and RL_RS22925 and RL_RS22915 | -
fumarate hydratase | H2O + Fumarate => L-Malate | cytosol_0 | 4.2.1.2 | RL_RS13960 or RL_RS13950 | -
NAD-dependent malate dehydrogenase | NAD + L-Malate <=> NADH + Oxaloacetate + H+ | cytosol_0 | 1.1.1.37 | RL_RS22890 | -
citrate synthase | H2O + Acetyl-CoA + Oxaloacetate => CoA + H+ + Citrate | cytosol_0 | 2.3.3.1 | RL_RS11570 | -
citrate hydroxymutase | Citrate <=> Isocitrate | cytosol_0 | 4.2.1.3 | RL_RS23365 | -
isocitrate dehydrogenase- reaction 1 | NADP + Isocitrate => NADPH + H+ + Oxalosuccinate | cytosol_0 | 1.1.1.42 | RL_RS13585 | -
isocitrate dehydrogenase- reaction 2 | H+ + Oxalosuccinate => CO2 + 2-Oxoglutarate | cytosol_0 | 1.1.1.42 | RL_RS13585 | -
2-oxoglutarate dehydrogenase E1 component - reaction 1 | 2-Oxoglutarate + TPP + H+ => CO2 + 3-Carboxy-1-hydroxypropyl-ThPP | cytosol_0 | 1.2.4.2 | RL_RS22870 | -
2-oxoglutarate dehydrogenase E1 component - reaction 2 | Lipoamide + 3-Carboxy-1-hydroxypropyl-ThPP => TPP + S-Succinyldihydrolipoamide | cytosol_0 | 1.2.4.2 | RL_RS22870 | -
2-oxoglutarate dehydrogenase E2 component | CoA + S-Succinyldihydrolipoamide => Succinyl-CoA + Dihydrolipoamide | cytosol_0 | 2.3.1.61 | RL_RS22860 | -
2-oxoglutarate dehydrogenase E3 component | NAD + Dihydrolipoamide => NADH + H+ + Lipoamide | cytosol_0 | 1.8.1.4 | RL_RS22840 | -

Genes: RL_RS13585, RL_RS22890, RL_RS11570, RL_RS22875, RL_RS22885, RL_RS22910, RL_RS22920, RL_RS22925, RL_RS22915, RL_RS22870, RL_RS13960, RL_RS13950, RL_RS23365, RL_RS22840, RL_RS22860